Citrate cycle (TCA cycle) in Pimelobacter simplex
Subsystem of KBase model GCF_000785495.1, a genome-scale metabolic model of Pimelobacter simplex. It holds 11 reactions and 10 genes.
The model file names no subsystems; reactions are grouped by the subsystem or pathway that their identifiers have in BiGG, VMH, KEGG or MetaCyc, so a group may be only a fragment of its pathway.

- NAD + L-Malate ⇌ NADH + Oxaloacetate + H+ in the cytosol. (S)-malate:NAD+ oxidoreductase (EC 1.1.1.299, 1.1.1.37), encoded by KR76_RS07020. KEGG R00342.
- H2O + Acetyl-CoA + Oxaloacetate → CoA + H+ + Citrate in the cytosol. acetyl-CoA:oxaloacetate C-acetyltransferase (thioester-hydrolysing) (EC 2.3.3.1, 2.3.3.16, 2.3.3.3), encoded by KR76_RS04750 and KR76_RS06580. KEGG R00351.
- Citrate ⇌ H2O + cis-Aconitate in the cytosol. citrate hydro-lyase (cis-aconitate-forming) (EC 4.2.1.3, 4.2.1.4), encoded by KR76_RS11960. KEGG R01325.
- Isocitrate ⇌ H2O + cis-Aconitate in the cytosol. isocitrate hydro-lyase (cis-aconitate-forming) (EC 4.2.1.3), encoded by KR76_RS11960. KEGG R01900.
- ATP + CoA + Succinate ⇌ ADP + Phosphate + Succinyl-CoA in the cytosol. Succinate:CoA ligase (ADP-forming) (EC 6.2.1.5), encoded by sucD and sucC. KEGG R00405.
- Succinyl-CoA + Dihydrolipoamide ⇌ CoA + S-Succinyldihydrolipoamide in the cytosol. succinyl-CoA:enzyme N6-(dihydrolipoyl)lysine S-succinyltransferase (EC 2.3.1.61), encoded by KR76_RS10350. KEGG R02570.
- Lipoamide + 3-Carboxy-1-hydroxypropyl-ThPP ⇌ TPP + S-Succinyldihydrolipoamide in the cytosol. 3-Carboxy-1-hydroxypropyl-ThPP:lipoamde (EC 1.2.4.2), encoded by KR76_RS10350. KEGG R03316.
- 2-Oxoglutarate + TPP + H+ → CO2 + 3-Carboxy-1-hydroxypropyl-ThPP in the cytosol. 2-Oxoglutarate:Thiamin diphosphate 2-oxidoreductase(decarboxylating (EC 1.2.4.2), encoded by KR76_RS10350. KEGG R00621.
- L-Malate ⇌ H2O + Fumarate in the cytosol. (S)-malate hydro-lyase (fumarate-forming) (EC 4.2.1.2), encoded by KR76_RS06330 or KR76_RS06305. KEGG R01082.
- NADP + Isocitrate ⇌ NADPH + H+ + Oxalosuccinate in the cytosol. Isocitrate:NADP+ oxidoreductase (decarboxylating) (EC 1.1.1.42), encoded by KR76_RS07035. KEGG R01899.
- H+ + Oxalosuccinate → CO2 + 2-Oxoglutarate in the cytosol. oxalosuccinate carboxy-lyase (2-oxoglutarate-forming) (EC 1.1.1.42, 4.1.1.-), encoded by KR76_RS07035. KEGG R00268.

Genes: KR76_RS07035, KR76_RS10350, KR76_RS07020, sucD, sucC, KR76_RS06330, KR76_RS06305, KR76_RS11960, KR76_RS04750, KR76_RS06580